Fatty acid biosynthesis in Lactobacillus delbrueckii subsp. bulgaricus (strain ATCC 11842 / DSM 20081)
Subsystem of Path2Models BMID000000142033, a genome-scale metabolic model of Lactobacillus delbrueckii subsp. bulgaricus (strain ATCC 11842 / DSM 20081). It holds 47 reactions and 13 genes.
The model assigns no subsystems; reactions are grouped by the KEGG pathway of their KEGG reaction, so a group may be only a fragment of its pathway. Arrows are two-way because the pipeline did not curate directions.

1. R07765, EC 1.3.1.93
   H(+) + NADH(2-) + (2E)-Octadecenoyl-[acp] <=> Octadecanoyl-[acyl-carrier protein] + NAD(+)  (intracellular)
   Genes: Ldb0910

2. R08163, EC 3.1.2.14
   stearate + holo-[acyl-carrier protein] <=> Octadecanoyl-[acyl-carrier protein] + H2O  (intracellular)
   Genes: Ldb1626

3. Hexadecanoyl-[acyl-carrier protein]:malonyl-CoA C-acyltransferase(decarboxylating, oxoacyl- and enoyl-reducing), EC 1.3.1.9, 2.3.1.86
   H(+) + NADH(2-) + trans-Hexadec-2-enoyl-[acp] <=> NAD(+) + palmitoyl-[acyl-carrier protein]  (intracellular)
   Genes: Ldb0910

4. R07762, EC 2.3.1.179, 2.3.1.199, 2.3.1.41
   CO(2) + 3-Oxostearoyl-[acp] + holo-[acyl-carrier protein] <=> carboxyacetyl-[acyl-carrier protein] + palmitoyl-[acyl-carrier protein]  (intracellular)
   Genes: Ldb0904

5. Oleoyl-[acyl-carrier protein] hydrolase, EC 2.3.1.85, 3.1.2.14
   H2O + palmitoyl-[acyl-carrier protein] <=> H(+) + palmitate + holo-[acyl-carrier protein]  (intracellular)
   Genes: Ldb1626

6. Oleoyl-[acyl-carrier-protein] hydrolase, EC 3.1.2.14
   oleate + holo-[acyl-carrier protein] <=> Oleoyl-[acyl-carrier protein] + H2O  (intracellular)
   Genes: Ldb1626

7. Dodecanoyl-[acyl-carrier-protein] hydrolase, EC 3.1.2.14, 3.1.2.21
   H2O + a dodecanoyl-[acp] <=> H(+) + laurate + holo-[acyl-carrier protein]  (intracellular)
   Genes: Ldb1626

8. R08159, EC 3.1.2.14
   H2O + myristoyl-[acyl-carrier protein] <=> H(+) + myristate + holo-[acyl-carrier protein]  (intracellular)
   Genes: Ldb1626

9. acetyl-CoA:[acyl-carrier-protein] S-acetyltransferase, EC 2.3.1.179, 2.3.1.180, 2.3.1.38, 2.3.1.41, 2.3.1.85, 2.3.1.86
   CoA + acetyl-[acyl-carrier protein] <=> acetyl-CoA(4-) + holo-[acyl-carrier protein]  (intracellular)
   Genes: Ldb0900

10. Acyl-[acyl-carrier-protein]:malonyl-[acyl-carrier-protein] C-acyltransferase (decarboxylating), EC 2.3.1.179, 2.3.1.180, 2.3.1.41, 2.3.1.85, 2.3.1.86
   acetyl-[acyl-carrier protein] + carboxyacetyl-[acyl-carrier protein] <=> acetoacetyl-[acyl-carrier protein] + CO(2) + holo-[acyl-carrier protein]  (intracellular)
   Genes: Ldb0900 or Ldb0904

11. Tetradecanoyl-[acyl-carrier protein]:malonyl-[acyl-carrier-protein] C-acyltransferase (decarboxylating), EC 2.3.1.179, 2.3.1.180, 2.3.1.41, 2.3.1.85, 2.3.1.86
   CO(2) + 3-oxopalmitoyl-[acyl-carrier protein] + holo-[acyl-carrier protein] <=> carboxyacetyl-[acyl-carrier protein] + myristoyl-[acyl-carrier protein]  (intracellular)
   Genes: Ldb0904

12. dodecanoyl-[acyl-carrier-protein]:malonyl-[acyl-carrier-protein] C-acyltransferase (decarboxylating), EC 2.3.1.179, 2.3.1.180, 2.3.1.41, 2.3.1.85, 2.3.1.86
   CO(2) + 3-Oxotetradecanoyl-[acp] + holo-[acyl-carrier protein] <=> carboxyacetyl-[acyl-carrier protein] + a dodecanoyl-[acp]  (intracellular)
   Genes: Ldb0904

13. Dodecanoyl-[acyl-carrier protein]:malonyl-CoA C-acyltransferase(decarboxylating, oxoacyl- and enoyl-reducing), EC 1.3.1.9, 2.3.1.86
   H(+) + NADH(2-) + trans-Dodec-2-enoyl-[acp] <=> a dodecanoyl-[acp] + NAD(+)  (intracellular)
   Genes: Ldb0910

14. Dodecanoyl-[acyl-carrier protein]: malonyl-CoA C-acyltransferase(decarboxylating, oxoacyl- and enoyl-reducing and thioester-hydrolysing), EC 1.3.1.10, 2.3.1.85
   H(+) + trans-Dodec-2-enoyl-[acp] + NADPH <=> NADP(+) + a dodecanoyl-[acp]  (intracellular)
   Genes: Ldb0910

15. R07763, EC 1.1.1.100
   H(+) + 3-Oxostearoyl-[acp] + NADPH <=> 3-Hydroxyoctadecanoyl-[acp] + NADP(+)  (intracellular)
   Genes: Ldb0596 or Ldb0903

16. R07764, EC 4.2.1.134
   H2O + (2E)-Octadecenoyl-[acp] <=> 3-Hydroxyoctadecanoyl-[acp]  (intracellular)
   Genes: Ldb0906 or Ldb1733

17. (3R)-3-Hydroxypalmitoyl-[acyl-carrier-protein]:NADP+ oxidoreductase, EC 1.1.1.100, 2.3.1.85, 2.3.1.86
   H(+) + 3-oxopalmitoyl-[acyl-carrier protein] + NADPH <=> (3R)-3-Hydroxypalmitoyl-[acyl-carrier protein] + NADP(+)  (intracellular)
   Genes: Ldb0596 or Ldb0903

18. (3R)-3-Hydroxypalmitoyl-[acyl-carrier-protein] hydro-lyase, EC 2.3.1.85, 2.3.1.86, 4.2.1.59, 4.2.1.61
   H2O + trans-Hexadec-2-enoyl-[acp] <=> (3R)-3-Hydroxypalmitoyl-[acyl-carrier protein]  (intracellular)
   Genes: Ldb0906 or Ldb1733

19. (3R)-3-Hydroxytetradecanoyl-[acyl-carrier-protein]:NADP+ oxidoreductase, EC 1.1.1.100, 2.3.1.85, 2.3.1.86
   H(+) + 3-Oxotetradecanoyl-[acp] + NADPH <=> (3R)-3-Hydroxytetradecanoyl-[acyl-carrier protein] + NADP(+)  (intracellular)
   Genes: Ldb0596 or Ldb0903

20. (3R)-3-Hydroxypalmitoyl-[acyl-carrier-protein] hydro-lyase, EC 2.3.1.85, 2.3.1.86, 4.2.1.59, 4.2.1.61
   H2O + trans-Tetradec-2-enoyl-[acp] <=> (3R)-3-Hydroxytetradecanoyl-[acyl-carrier protein]  (intracellular)
   Genes: Ldb0906 or Ldb1733

21. (3R)-3-Hydroxydodecanoyl-[acyl-carrier-protein]:NADP+ oxidoreductase, EC 1.1.1.100, 2.3.1.85, 2.3.1.86
   H(+) + 3-Oxododecanoyl-[acp] + NADPH <=> (R)-3-Hydroxydodecanoyl-[acp] + NADP(+)  (intracellular)
   Genes: Ldb0596 or Ldb0903

22. (3R)-3-Hydroxybutanoyl-[acyl-carrier-protein] hydro-lyase, EC 2.3.1.85, 2.3.1.86, 4.2.1.58, 4.2.1.59, 4.2.1.60, 4.2.1.61
   H2O + trans-Dodec-2-enoyl-[acp] <=> (R)-3-Hydroxydodecanoyl-[acp]  (intracellular)
   Genes: Ldb0906 or Ldb1733

23. (3R)-3-Hydroxydecanoyl-[acyl-carrier-protein]:NADP+ oxidoreductase, EC 1.1.1.100, 2.3.1.85, 2.3.1.86
   H(+) + 3-Oxodecanoyl-[acp] + NADPH <=> (3R)-3-Hydroxydecanoyl-[acyl-carrier protein] + NADP(+)  (intracellular)
   Genes: Ldb0596 or Ldb0903

24. (3R)-3-Hydroxybutanoyl-[acyl-carrier-protein] hydro-lyase, EC 2.3.1.85, 2.3.1.86, 4.2.1.58, 4.2.1.59, 4.2.1.60, 4.2.1.61
   H2O + trans-Dec-2-enoyl-[acp] <=> (3R)-3-Hydroxydecanoyl-[acyl-carrier protein]  (intracellular)
   Genes: Ldb0906 or Ldb1733

25. (3R)-3-Hydroxyoctanoyl-[acyl-carrier-protein]:NADP+ oxidoreductase, EC 1.1.1.100, 2.3.1.85, 2.3.1.86
   H(+) + 3-Oxooctanoyl-[acp] + NADPH <=> (3R)-3-Hydroxyoctanoyl-[acyl-carrier protein] + NADP(+)  (intracellular)
   Genes: Ldb0596 or Ldb0903

26. (3R)-3-Hydroxybutanoyl-[acyl-carrier-protein] hydro-lyase, EC 2.3.1.85, 2.3.1.86, 4.2.1.58, 4.2.1.59, 4.2.1.61
   H2O + trans-Oct-2-enoyl-[acp] <=> (3R)-3-Hydroxyoctanoyl-[acyl-carrier protein]  (intracellular)
   Genes: Ldb0906 or Ldb1733

27. (3R)-3-Hydroxyhexanoyl-[acyl-carrier-protein]:NADP+ oxidoreductase, EC 1.1.1.100, 2.3.1.85, 2.3.1.86
   H(+) + 3-Oxohexanoyl-[acp] + NADPH <=> (R)-3-Hydroxyhexanoyl-[acp] + NADP(+)  (intracellular)
   Genes: Ldb0596 or Ldb0903

28. (3R)-3-Hydroxybutanoyl-[acyl-carrier-protein] hydro-lyase, EC 2.3.1.85, 2.3.1.86, 4.2.1.58, 4.2.1.59
   H2O + trans-Hex-2-enoyl-[acp] <=> (R)-3-Hydroxyhexanoyl-[acp]  (intracellular)
   Genes: Ldb0906 or Ldb1733

29. (3R)-3-Hydroxybutanoyl-[acyl-carrier protein]:NADP+ oxidoreductase, EC 1.1.1.100, 2.3.1.85, 2.3.1.86
   H(+) + acetoacetyl-[acyl-carrier protein] + NADPH <=> NADP(+) + (3R)-3-Hydroxybutanoyl-[acyl-carrier protein]  (intracellular)
   Genes: Ldb0596 or Ldb0903

30. (3R)-3-Hydroxybutanoyl-[acyl-carrier-protein] hydro-lyase, EC 4.2.1.58, 4.2.1.59
   H2O + But-2-enoyl-[acyl-carrier protein] <=> (3R)-3-Hydroxybutanoyl-[acyl-carrier protein]  (intracellular)
   Genes: Ldb0906 or Ldb1733

31. Hexadecanoyl-[acyl-carrier protein:malonyl-CoA C-acyltransferase(decarboxylating, oxoacyl- and enoyl-reducing and thioester-hydrolysing), EC 1.3.1.10, 2.3.1.85
   H(+) + trans-Hexadec-2-enoyl-[acp] + NADPH <=> NADP(+) + palmitoyl-[acyl-carrier protein]  (intracellular)
   Genes: Ldb0910

32. Tetradecanoyl-[acyl-carrier protein]:malonyl-CoA C-acyltransferase(decarboxylating, oxoacyl- and enoyl-reducing and thioester-hydrolysing), EC 1.3.1.10, 2.3.1.85
   H(+) + trans-Tetradec-2-enoyl-[acp] + NADPH <=> NADP(+) + myristoyl-[acyl-carrier protein]  (intracellular)
   Genes: Ldb0910

33. Tetradecanoyl-[acyl-carrier protein]:malonyl-CoA C-acyltransferase(decarboxylating, oxoacyl- and enoyl-reducing), EC 1.3.1.9, 2.3.1.86
   H(+) + NADH(2-) + trans-Tetradec-2-enoyl-[acp] <=> myristoyl-[acyl-carrier protein] + NAD(+)  (intracellular)
   Genes: Ldb0910

34. Decanoyl-[acyl-carrier protein]:malonyl-CoA C-acyltransferase(decarboxylating, oxoacyl- and enoyl-reducing), EC 1.3.1.9, 2.3.1.86
   H(+) + NADH(2-) + trans-Dec-2-enoyl-[acp] <=> decanoyl-[acyl-carrier protein] + NAD(+)  (intracellular)
   Genes: Ldb0910

35. Decanoyl-[acyl-carrier protein]:malonyl-[acyl-carrier-protein] C-acyltransferase (decarboxylating), EC 2.3.1.179, 2.3.1.180, 2.3.1.41, 2.3.1.85, 2.3.1.86
   CO(2) + 3-Oxododecanoyl-[acp] + holo-[acyl-carrier protein] <=> decanoyl-[acyl-carrier protein] + carboxyacetyl-[acyl-carrier protein]  (intracellular)
   Genes: Ldb0904

36. Decanoyl-[acyl-carrier protein]:malonyl-CoA C-acyltransferase(decarboxylating, oxoacyl- and enoyl-reducing and thioester-hydrolysing), EC 1.3.1.10, 2.3.1.85
   H(+) + trans-Dec-2-enoyl-[acp] + NADPH <=> decanoyl-[acyl-carrier protein] + NADP(+)  (intracellular)
   Genes: Ldb0910

37. Octanoyl-[acyl-carrier protein]:malonyl-CoA C-acyltransferase(decarboxylating, oxoacyl- and enoyl-reducing and thioester-hydrolysing), EC 1.3.1.10, 2.3.1.85
   H(+) + trans-Oct-2-enoyl-[acp] + NADPH <=> NADP(+) + octanoyl-[acyl-carrier protein]  (intracellular)
   Genes: Ldb0910

38. Hexanoyl-[acyl-carrier protein]:oxoacyl- and enoyl-reducing and thioester-hydrolysing), EC 1.3.1.10, 2.3.1.85
   H(+) + trans-Hex-2-enoyl-[acp] + NADPH <=> Hexanoyl-[acp] + NADP(+)  (intracellular)
   Genes: Ldb0910

39. hexanoyl-[acyl-carrier protein]:malonyl-[acyl-carrier-protein] C-acyltransferase (decarboxylating), EC 2.3.1.179, 2.3.1.180, 2.3.1.41, 2.3.1.85, 2.3.1.86
   CO(2) + 3-Oxooctanoyl-[acp] + holo-[acyl-carrier protein] <=> carboxyacetyl-[acyl-carrier protein] + Hexanoyl-[acp]  (intracellular)
   Genes: Ldb0904

40. Hexanoyl-[acyl-carrier protein]:malonyl-CoA C-acyltransferase(decarboxylating, oxoacyl- and enoyl-reducing), EC 1.3.1.9, 2.3.1.86
   H(+) + NADH(2-) + trans-Hex-2-enoyl-[acp] <=> Hexanoyl-[acp] + NAD(+)  (intracellular)
   Genes: Ldb0910

41. Octanoyl-[acyl-carrier protein]:malonyl-CoA C-acyltransferase(decarboxylating, oxoacyl- and enoyl-reducing), EC 1.3.1.9, 2.3.1.86
   H(+) + NADH(2-) + trans-Oct-2-enoyl-[acp] <=> NAD(+) + octanoyl-[acyl-carrier protein]  (intracellular)
   Genes: Ldb0910

42. Butyryl-[acyl-carrier protein]:malonyl-CoA C-acyltransferase(decarboxylating, oxoacyl- and enoyl-reducing), EC 1.3.1.9, 2.3.1.86
   H(+) + NADH(2-) + But-2-enoyl-[acyl-carrier protein] <=> Butyryl-[acp] + NAD(+)  (intracellular)
   Genes: Ldb0910

43. butyryl-[acyl-carrier protein]:malonyl-[acyl-carrier-protein] C-acyltransferase (decarboxylating), EC 2.3.1.179, 2.3.1.180, 2.3.1.41, 2.3.1.85, 2.3.1.86
   CO(2) + 3-Oxohexanoyl-[acp] + holo-[acyl-carrier protein] <=> carboxyacetyl-[acyl-carrier protein] + Butyryl-[acp]  (intracellular)
   Genes: Ldb0904

44. Butyryl-[acyl-carrier protein]:malonyl-CoA C-acyltransferase(decarboxylating, oxoacyl- and enoyl-reducing and thioester-hydrolysing), EC 1.3.1.10
   H(+) + But-2-enoyl-[acyl-carrier protein] + NADPH <=> Butyryl-[acp] + NADP(+)  (intracellular)
   Genes: Ldb0910

45. Octanoyl-[acyl-carrier protein]:malonyl-[acyl-carrier-protein] C-acyltransferase (decarboxylating), EC 2.3.1.179, 2.3.1.180, 2.3.1.41, 2.3.1.85, 2.3.1.86
   CO(2) + 3-Oxodecanoyl-[acp] + holo-[acyl-carrier protein] <=> carboxyacetyl-[acyl-carrier protein] + octanoyl-[acyl-carrier protein]  (intracellular)
   Genes: Ldb0904

46. Malonyl-CoA:[acyl-carrier-protein] S-malonyltransferase, EC 2.3.1.0, 2.3.1.39, 2.3.1.85, 2.3.1.86
   CoA + carboxyacetyl-[acyl-carrier protein] <=> malonyl-CoA(5-) + holo-[acyl-carrier protein]  (intracellular)
   Genes: Ldb0902

47. Acetyl-CoA:carbon-dioxide ligase (ADP-forming), EC 6.4.1.2
   H(+) + malonyl-CoA(5-) + ADP + phosphate <=> acetyl-CoA(4-) + ATP + bicarbonate  (intracellular)
   Genes: Ldb0905 or Ldb0907 or Ldb0908 or Ldb0909